Cell wall biosynthesis in Enterococcus faecalis 79 3
Subsystem of AGORA2 Enterococcus faecalis 79 3, a genome-scale metabolic model of Enterococcus faecalis 79 3, version 2.01. It holds 58 reactions and 26 genes.

reaction | equation | compartment | EC | gene rule | PMID
CDPGLYCGPT: CDP-glycerol polyglycerophosphate glycerophosphotransferase | N-Acetyl-beta-D-mannosaminyl-1,4-N-acetyl-D- glucosaminyldiphosphoundecaprenol + 45 CDPglycerol <=> 45 CMP + 45 H+ + Prenol-45n teichoic acid | cytosol | - | - | -
ALAPGPL: D-alanine-polyphosphoribitol ligase | 45 D-alanine + 45 ATP + Prenol-45n teichoic acid => 45 AMP + 45 H2O + 45 Diphosphate + Prenol-45n teichoic acid-alanine substituted | cytosol | - | WM7_RS18880 and WM7_RS18865 and WM7_RS18870 and WM7_RS18875 | -
TECAAE: Teichoic acid D-alanine substituted export | Peptidoglycan polymer (n-1 subunits) + Prenol-45n teichoic acid-alanine substituted <=> glycerol teichoic acid (n=45), linked, D-ala substituted + Undecaprenyl phosphate | cytosol | - | WM7_RS16800 and WM7_RS16805 | -
ACGAMT: UDP-N-acetylglucosamine:undecaprenylphosphate N-acetylglucosamine -1-phosphate transferase | UDP-N-acetyl-alpha-D-glucosamine(2-) + Undecaprenyl phosphate => UMP + Undecaprenyl diphospho N-acetyl-glucosamine | cytosol | 2.7.8.33 | WM7_RS16860 | -
TECA4S: Minor teichoic acid synthesis (n=30) | H2O + 30 UDP-N-acetyl-D-galactosamine(2-) + 30 UDPglucose <=> minor teichoic acid (acetylgalactosamine glucose phosphate, n=30) + 30 UDP + 30 UMP | cytosol | - | - | -
PAPPT2: phospho-N-acetylmuramoyl-pentapeptide-transferase (gamma-glutamate) | UDP-N-acetylmuramoyl-L-alanyl-gamma-D-glutamyl-L-lysyl-D-alanyl-D-alanine + Undecaprenyl phosphate => Undecaprenyl-diphospho-N-acetylmuramoyl-L-alanyl-gamma-D-glutamyl-L-lysyl-D-alanyl-D-alanine + UMP | cytosol | 2.7.8.13 | WM7_RS11400 | -
UAGPT2: UDP-N-acetylglucosamine-N-acetylmuramyl-(pentapeptide)pyrophosphoryl-undecaprenol N-acetylglucosamine transferase | Undecaprenyl-diphospho-N-acetylmuramoyl-L-alanyl-gamma-D-glutamyl-L-lysyl-D-alanyl-D-alanine + UDP-N-acetyl-alpha-D-glucosamine(2-) => H+ + Undecaprenyl-diphospho-N-acetylmuramoyl-(N-acetylglucosamine)-L-alanyl-gamma-D-glutamyl-L-lysyl-D-alanyl-D-alanine + UDP | cytosol | 2.4.1.227 | WM7_RS11410 | -
GLNSP2: glutamine synthetase (uaaGgla) | ATP + Ammonium + Undecaprenyl-diphospho-N-acetylmuramoyl-(N-acetylglucosamine)-L-alanyl-gamma-D-glutamyl-L-lysyl-D-alanyl-D-alanine => ADP + H+ + phosphate + Undecaprenyl-diphospho-N-acetylmuramoyl-(N-acetylglucosamine)-L-alanyl-D-isoglutaminyl-L-lysyl-D-alanyl-D-alanine | cytosol | 6.3.1.2 | WM7_RS16695 | -
PAPPT3: phospho-N-acetylmuramoyl-pentapeptide-transferase (meso-2,6-diaminopimelate) | Undecaprenyl phosphate + UDP-N-acetylmuramoyl-L-alanyl-D-glutamyl-meso-2,6-diaminopimeloyl-D-alanyl-D-alanine => Undecaprenyl-diphospho-N-acetylmuramoyl-L-alanyl-D-glutamyl-meso-2,6-diaminopimeloyl-D-alanyl-D-alanine + UMP | cytosol | 2.7.8.13 | WM7_RS11400 | -
UAGPT3: UDP-N-acetylglucosamine-N-acetylmuramyl-(pentapeptide)pyrophosphoryl-undecaprenol N-acetylglucosamine transferase | UDP-N-acetyl-alpha-D-glucosamine(2-) + Undecaprenyl-diphospho-N-acetylmuramoyl-L-alanyl-D-glutamyl-meso-2,6-diaminopimeloyl-D-alanyl-D-alanine => H+ + Undecaprenyl-diphospho-N-acetylmuramoyl-(N-acetylglucosamine)-L-ala-D-glu-meso-2,6-diaminopimeloyl-D-ala-D-ala + UDP | cytosol | 2.4.1.227 | WM7_RS11410 | -
GLNSP3: glutamine synthetase (uaagmda) | ATP + Ammonium + Undecaprenyl-diphospho-N-acetylmuramoyl-(N-acetylglucosamine)-L-ala-D-glu-meso-2,6-diaminopimeloyl-D-ala-D-ala => ADP + H+ + phosphate + Undecaprenyl-diphospho-N-acetylmuramoyl-(N-acetylglucosamine)-L-alanyl-D-glutaminyl-meso-2,6-diaminopimeloyl-D-alanyl-D-alanine | cytosol | 6.3.1.2 | WM7_RS16695 | -
PEPGLY: Peptidoglycan subunit synthesis | Peptidoglycan polymer (n-1 subunits) + H+ + Undecaprenyl-diphospho-N-acetylmuramoyl-(N-acetylglucosamine)-L-ala-D-glu-meso-2,6-diaminopimeloyl-D-ala-D-ala => Peptidoglycan polymer (n subunits) + CO2 + Undecaprenyl diphosphate | cytosol | - | WM7_RS09715 or WM7_RS12250 or WM7_RS14795 | -
UDCPDP: undecaprenyl-diphosphatase | H2O + Undecaprenyl diphosphate => H+ + phosphate + Undecaprenyl phosphate | cytosol | 3.6.1.27 | WM7_RS17560 | -
TECAGE: Teichoic acid glucose substituted export | Peptidoglycan polymer (n-1 subunits) + Prenol-45n teichoic acid-glucose substituted <=> glycerol teichoic acid (n=45), linked, glucose substituted + Undecaprenyl phosphate | cytosol | - | WM7_RS16805 and WM7_RS16800 | -
TECAUE: Teichoic acid unsubstituted export | Peptidoglycan polymer (n-1 subunits) + Prenol-45n teichoic acid <=> glycerol teichoic acid (n=45), linked, unsubstituted + Undecaprenyl phosphate | cytosol | - | WM7_RS16805 and WM7_RS16800 | -
PGPGT: Polyglycerol-phosphate alpha-glucosyltransferase | Prenol-45n teichoic acid + 45 UDPglucose <=> 45 H+ + Prenol-45n teichoic acid-glucose substituted + 45 UDP | cytosol | - | - | -
ETHAAL: Ethanolamine ammonia-lyase | Ethanolamine => Acetaldehyde + Ammonium | cytosol | 4.3.1.7 | WM7_RS14270 or WM7_RS14265 | -
G1PACT: glucosamine-1-phosphate N-acetyltransferase | Acetyl-CoA + D-Glucosamine 1-phosphate => N-Acetyl-D-glucosamine 1-phosphate + CoA + H+ | cytosol | 2.3.1.157 | 1169283.3.96_5_4.peg | -
GLNSP1: glutamine synthetase (uaaAgld) | ATP + Ammonium + Undecaprenyl-diphospho-N-acetylmuramoyl-(N-acetylglucosamine)-L-alanyl-D-glutamyl-L-lysyl-D-alanyl-D-alanine => ADP + H+ + phosphate + Undecaprenyl-diphospho-N-acetylmuramoyl-(N-acetylglucosamine)-L-alanyl-D-glutaminyl-L-lysyl-D-alanyl-D-alanine | cytosol | 6.3.1.2 | WM7_RS16695 | -
HDG3PACT: Hexadecanoyl(palmitoyl)-glycerol-3-phosphate O-acyltransferase | Glycerol 3-phosphate + fa6coa,Iso-C16:0 CoA Isohexadecanoyl-CoA <=> 1-hexadecanoyl-sn-glycerol 3-phosphate + CoA | cytosol | - | unknown gene and WM7_RS08085 | -
IHDUDPMG: isoheptadecanoyl-UDP-glucosyltransferase (monoglucosyl) | 1,2-Diisoheptadecanoyl-sn-glycerol + UDPglucose <=> H+ + Monoglucosyl-1,2 diisoheptadecanoylglycerol + UDP | cytosol | - | - | -
IHDUDPG: isoheptadecanoyl-UDP-glucosyltransferase (diglucosyl) | Monoglucosyl-1,2 diisoheptadecanoylglycerol + UDPglucose <=> Diglucosyl-1,2 diisoheptadecanoylglycerol + H+ + UDP | cytosol | - | - | -
TECA1SI17: isoheptadecanoyl-lipoteichoic acid synthesis (n=24), linked, unsubstituted | 24 CDPglycerol + Diglucosyl-1,2 diisoheptadecanoylglycerol <=> 24 CMP + 24 H+ + Isoheptadecanoyllipoteichoic acid (n=24), linked, unsubstituted | cytosol | 2.7.8.12 | - | -
TECA2SI17: Isoheptadecanoyl-lipoteichoic acid synthesis n=24 linked glucose substituted | Isoheptadecanoyllipoteichoic acid (n=24), linked, unsubstituted + 24 UDPglucose <=> 24 H+ + Isoheptadecanoyllipoteichoic acid (n=24), linked, glucose substituted + 24 UDP | cytosol | - | - | -
TECA3SI17: Isoheptadecanoyl-lipoteichoic acid synthesis n=24 unlinked D-alanine substituted | 24 D-alanine + 24 ATP + Isoheptadecanoyllipoteichoic acid (n=24), linked, unsubstituted => 24 AMP + 24 H2O + Isoheptadecanoyllipoteichoic acid (n=24), linked, D-alanine substituted + 24 Diphosphate | cytosol | - | WM7_RS18865 | -
TECA5SI17: isoheptadecanoyl-lipoteichoic acid synthesis (n=24), linked, N-acetylglucosamine substituted | Isoheptadecanoyllipoteichoic acid (n=24), linked, unsubstituted + 24 UDP-N-acetyl-alpha-D-glucosamine(2-) <=> 24 H+ + Isoheptadecanoyllipoteichoic acid (n=24), linked, N-acetyl-D-glucosamine + 24 UDP | cytosol | 2.7.8.- | WM7_RS16860 | -
PGAMT: phosphoglucosamine mutase | D-Glucosamine 1-phosphate <=> D-Glucosamine 6-phosphate | cytosol | 5.4.2.10 | 1169283.3.1079_3.peg or 1169283.3.2465_3.peg or 1169283.3.2629_3.peg | -
SGAT: Stearoyl-glycerol-3-phosphate O-acyltransferase | Glycerol 3-phosphate + Stearoyl-CoA (n-C18:0CoA) => 1-octadecanoyl-sn-glycerol 3-phosphate + CoA | cytosol | - | unknown gene and WM7_RS08085 | -
SUDPMGT: Stearoyl-UDP-glucosyltransferase monoglucosyl | 1,2-Diacyl-sn-glycerol (dioctadecanoyl, n-C18:0) + UDPglucose => H+ + Monoglucosyl-1,2 distearoylglycerol + UDP | cytosol | - | - | -
SUDPDGT: Stearoyl-UDP-glucosyltransferase diglucosyl | Monoglucosyl-1,2 distearoylglycerol + UDPglucose => Diglucosyl-1,2 distearoylglycerol + H+ + UDP | cytosol | - | - | -
TECA1S180: stearoyl-lipoteichoic acid synthesis (n=24), linked, unsubstituted | 24 CDPglycerol + Diglucosyl-1,2 distearoylglycerol <=> 24 CMP + 24 H+ + Stearoyllipoteichoic acid (n=24), linked, unsubstituted | cytosol | 2.7.8.12 | - | -
TECA2S180: Stearoyl-lipoteichoic acsd synthesis n=24 linked glucose substituted | Stearoyllipoteichoic acid (n=24), linked, unsubstituted + 24 UDPglucose <=> 24 H+ + Stearoyllipoteichoic acid (n=24), linked, glucose substituted + 24 UDP | cytosol | - | - | -
TECA3S180: Stearoyl-lipoteichoic acid synthesis n=24 unlinked D-alanine substituted | 24 D-alanine + 24 ATP + Stearoyllipoteichoic acid (n=24), linked, unsubstituted => 24 AMP + 24 H2O + 24 Diphosphate + Stearoyllipoteichoic acid (n=24), linked, D-alanine substituted | cytosol | - | WM7_RS18865 | -
TECA5S180: stearoyl-lipoteichoic acid synthesis (n=24), linked, N-acetylglucosamine substituted | Stearoyllipoteichoic acid (n=24), linked, unsubstituted + 24 UDP-N-acetyl-alpha-D-glucosamine(2-) <=> 24 H+ + Stearoyllipoteichoic acid (n=24), linked, N-acetyl-D-glucosamine + 24 UDP | cytosol | 2.7.8.- | WM7_RS16860 | -
TDG3PACT: Tetradecanoyl-CoA(myristoyl)-glycerol-3-phosphate O-acyltransferase | Glycerol 3-phosphate + Tetradecanoyl-CoA (n-C14:0CoA) <=> 1-tetradecanoyl-sn-glycerol 3-phosphate + CoA | cytosol | - | unknown gene and WM7_RS08085 | -
TDPDRE: DTDP-4-Dehydrorhamnose 3, 5-Epimerase | dTDP-4-dehydro-6-deoxy-alpha-D-glucose(2-) => dTDP-4-dehydro-6-deoxy-L-mannose(2-) | cytosol | 5.1.3.13 | WM7_RS16835 | -
TECA1SAI17: anteisoheptadecanoyl-lipoteichoic acid synthesis (n=24), linked, unsubstituted | 24 CDPglycerol + Diglucosyl-1,2 dianteisoheptadecanoylglycerol <=> Anteisoheptadecanoyllipoteichoic acid (n=24), linked, unsubstituted + 24 CMP + 24 H+ | cytosol | 2.7.8.12 | - | -
TECA2SAI17: Anteisoheptadecanoyl-lipoteichoic acid synthesis n=24 linked glucose substituted | Anteisoheptadecanoyllipoteichoic acid (n=24), linked, unsubstituted + 24 UDPglucose <=> Anteisoheptadecanoyllipoteichoic acid (n=24), linked, glucose substituted + 24 H+ + 24 UDP | cytosol | - | - | -
TECA3SAI17: Anteisoheptadecanoyl-lipoteichoic acid synthesis n=24 unlinked D-alanine substituted | Anteisoheptadecanoyllipoteichoic acid (n=24), linked, unsubstituted + 24 D-alanine + 24 ATP => Anteisoheptadecanoyllipoteichoic acid (n=24), linked, D-alanine substituted + 24 AMP + 24 H2O + 24 Diphosphate | cytosol | - | WM7_RS18865 | -
TECA5SAI17: anteisoheptadecanoyl-lipoteichoic acid synthesis (n=24), linked, N-acetylglucosamine substituted | Anteisoheptadecanoyllipoteichoic acid (n=24), linked, unsubstituted + 24 UDP-N-acetyl-alpha-D-glucosamine(2-) <=> Anteisoheptadecanoyllipoteichoic acid (n=24), linked, N-acetyl-D-glucosamine + 24 H+ + 24 UDP | cytosol | 2.7.8.- | WM7_RS16860 | -
TECA3S140: Myristoyl-lipoteichoic acid synthesis n=24 unlinked D-alanine substituted | 24 D-alanine + 24 ATP + Myristoyllipoteichoic acid (n=24), linked, unsubstituted => 24 AMP + 24 H2O + Myristoyllipoteichoic acid (n=24), linked, D-alanine substituted + 24 Diphosphate | cytosol | - | WM7_RS18865 | -
TECA3S160: Palmitoyl-lipoteichoic acid synthesis n=24 unlinked D-alanine substituted | 24 D-alanine + 24 ATP + Palmitoyllipoteichoic acid (n=24), linked, unsubstituted => 24 AMP + 24 H2O + Palmitoyllipoteichoic acid (n=24), linked, D-alanine substituted + 24 Diphosphate | cytosol | - | WM7_RS18865 | -
TECA3SAI15: Anteisopentadecanoyl-lipoteichoic acid synthesis n=24 unlinked D-alanine substituted | Anteisopentadecanoyllipoteichoic acid (n=24), linked, unsubstituted + 24 D-alanine + 24 ATP => Anteisopentadecanoyllipoteichoic acid (n=24), linked, D-alanine substituted + 24 AMP + 24 H2O + 24 Diphosphate | cytosol | - | WM7_RS18865 | -
TECA3SI14: Isotetradecanoyl-lipoteichoic acid synthesis n=24 unlinked D-alanine substituted | 24 D-alanine + 24 ATP + Isotetradecanoyllipoteichoic acid (n=24), linked, unsubstituted => 24 AMP + 24 H2O + Isotetradecanoyllipoteichoic acid (n=24), linked, D-alanine substituted + 24 Diphosphate | cytosol | - | WM7_RS18865 | -
TECA3SI15: Isopentadecanoyl-lipoteichoic acid synthesis n=24 unlinked D-alanine substituted | 24 D-alanine + 24 ATP + Isopentadecanoyllipoteichoic acid (n=24), linked, unsubstituted => 24 AMP + 24 H2O + Isopentadecanoyllipoteichoic acid (n=24), linked, D-alanine substituted + 24 Diphosphate | cytosol | - | WM7_RS18865 | -
TECA3SI16: Isohexadecanoyl-lipoteichoic acid synthesis n=24 unlinked D-alanine substituted | 24 D-alanine + 24 ATP + Isohexadecanoyllipoteichoic acid (n=24), linked, unsubstituted => 24 AMP + 24 H2O + Isohexadecanoyllipoteichoic acid (n=24), linked, D-alanine substituted + 24 Diphosphate | cytosol | - | WM7_RS18865 | -
TECA5S140: myristoyl-lipoteichoic acid synthesis (n=24), linked, N-acetylglucosamine substituted | Myristoyllipoteichoic acid (n=24), linked, unsubstituted + 24 UDP-N-acetyl-alpha-D-glucosamine(2-) <=> 24 H+ + Myristoyllipoteichoic acid (n=24), linked, N-acetyl-D-glucosamine + 24 UDP | cytosol | 2.7.8.- | WM7_RS16860 | -
TECA5S160: palmitoyl-lipoteichoic acid synthesis (n=24), linked, N-acetylglucosamine substituted | Palmitoyllipoteichoic acid (n=24), linked, unsubstituted + 24 UDP-N-acetyl-alpha-D-glucosamine(2-) <=> 24 H+ + Palmitoyllipoteichoic acid (n=24), linked, N-acetyl-D-glucosamine + 24 UDP | cytosol | 2.7.8.- | WM7_RS16860 | -
TECA5SAI15: anteisopentadecanoyl-lipoteichoic acid synthesis (n=24), linked, N-acetylglucosamine substituted | Anteisopentadecanoyllipoteichoic acid (n=24), linked, unsubstituted + 24 UDP-N-acetyl-alpha-D-glucosamine(2-) <=> Anteisopentadecanoyllipoteichoic acid (n=24), linked, N-acetyl-D-glucosamine + 24 H+ + 24 UDP | cytosol | 2.7.8.- | WM7_RS16860 | -
TECA5SI14: isotetradecanoyl-lipoteichoic acid synthesis (n=24), linked, N-acetylglucosamine substituted | Isotetradecanoyllipoteichoic acid (n=24), linked, unsubstituted + 24 UDP-N-acetyl-alpha-D-glucosamine(2-) <=> 24 H+ + Isotetradecanoyllipoteichoic acid (n=24), linked, N-acetyl-D-glucosamine + 24 UDP | cytosol | 2.7.8.- | WM7_RS16860 | -
TECA5SI15: isopentadecanoyl-lipoteichoic acid synthesis (n=24), linked, N-acetylglucosamine substituted | Isopentadecanoyllipoteichoic acid (n=24), linked, unsubstituted + 24 UDP-N-acetyl-alpha-D-glucosamine(2-) <=> 24 H+ + Isopentadecanoyllipoteichoic acid (n=24), linked, N-acetyl-D-glucosamine + 24 UDP | cytosol | 2.7.8.- | WM7_RS16860 | -
TECA5SI16: isohexadecanoyl-lipoteichoic acid synthesis (n=24), linked, N-acetylglucosamine substituted | Isohexadecanoyllipoteichoic acid (n=24), linked, unsubstituted + 24 UDP-N-acetyl-alpha-D-glucosamine(2-) <=> 24 H+ + Isohexadecanoyllipoteichoic acid (n=24), linked, N-acetyl-D-glucosamine + 24 UDP | cytosol | 2.7.8.- | WM7_RS16860 | -
UAPGR: UDP-N-acetylenolpyruvoylglucosamine reductase | H+ + NADPH + UDP-N-acetyl-3-O-(1-carboxyvinyl)-D-glucosamine => NADP+ + UDP-N-acetylmuramate | cytosol | 1.1.1.158 | WM7_RS18805 | -
UAMAS: UDP-N-acetylmuramoyl-L-alanine synthetase | L-alanine + ATP + UDP-N-acetylmuramate => ADP + H+ + phosphate + UDP-N-acetylmuramoyl-L-alanine | cytosol | 6.3.2.8 | WM7_RS15470 | -
UAMAGS: UDP-N-acetylmuramoyl-L-alanyl-D-glutamate synthetase | ATP + D-Glutamate + UDP-N-acetylmuramoyl-L-alanine => ADP + H+ + phosphate + UDP-N-acetylmuramoyl-L-alanyl-D-glutamate | cytosol | 6.3.2.9 | WM7_RS11405 | -
UAAGDS: UDP-N-acetylmuramoyl-L-alanyl-D-glutamyl-meso-2,6-diaminopimelate synthetase | meso-2,6-Diaminoheptanedioate + ATP + UDP-N-acetylmuramoyl-L-alanyl-D-glutamate => ADP + H+ + phosphate + UDP-N-acetylmuramoyl-L-alanyl-D-gamma-glutamyl-meso-2,6-diaminopimelate | cytosol | 6.3.2.13 | - | -
UGMDDS: UDP-N-acetylmuramoyl-L-alanyl-D-glutamyl-meso-2,6-diaminopimeloyl-D-alanyl-D-alanine synthetase | D-Alanyl-D-alanine + ATP + UDP-N-acetylmuramoyl-L-alanyl-D-gamma-glutamyl-meso-2,6-diaminopimelate => ADP + H+ + phosphate + UDP-N-acetylmuramoyl-L-alanyl-D-glutamyl-meso-2,6-diaminopimeloyl-D-alanyl-D-alanine | cytosol | 6.3.2.15 | - | -
UDCPDPS: Undecaprenyl diphosphate synthase | Farnesyl diphosphate + 8 Isopentenyl diphosphate => 8 Diphosphate + Undecaprenyl diphosphate | cytosol | 2.5.1.31 | WM7_RS17765 | -

Genes: WM7_RS16860, WM7_RS18880, WM7_RS18865, WM7_RS18870, WM7_RS18875, WM7_RS14270, WM7_RS14265, 1169283.3.96_5_4.peg, WM7_RS16695, WM7_RS08085, WM7_RS11400, WM7_RS09715, WM7_RS12250, WM7_RS14795, 1169283.3.1079_3.peg, 1169283.3.2465_3.peg, 1169283.3.2629_3.peg, WM7_RS16835, WM7_RS16800, WM7_RS16805, WM7_RS11410, WM7_RS11405, WM7_RS15470, WM7_RS18805, WM7_RS17560, WM7_RS17765